AGORA2 Actinobacillus pleuropneumoniae serovar 2 str 4226: Tryptophan metabolism
Organism: Actinobacillus pleuropneumoniae serovar 2 str 4226
16 reactions and 22 genes.

1. 5-Hydroxy-L-Tryptophan Decarboxy-Lyase (5HLTDL), EC 4.1.1.28
   5-hydroxy-L-tryptophan + H+ -> CO2 + Serotonin  (cytosol)
   Genes: WP_005619008.1 or APP2_RS04665
   MetaNetX MNXR95078

2. 5-Hydroxykynurenamine Decarboxy-Lyase (5HXKYNDCL), EC 4.1.1.28
   5-hydroxykynurenine + H+ -> 5-Hydroxykynurenamine + CO2  (cytosol)
   Genes: WP_005619008.1 or APP2_RS04665
   MetaNetX MNXR279

3. Acetyl Coenzyme A C-Acetyltransferase (ACACT1r), EC 2.3.1.9
   2 Acetyl-CoA <-> Acetoacetyl-CoA + CoA  (cytosol)
   Genes: APP2_RS06265 or (APP2_RS06265 or WP_005601217.1)
   Rhea 21039; KEGG R00238; MetaNetX MNXR95194

4. anthranilate synthase (ANS), EC 4.1.3.27
   chorismate + L-glutamine -> anthranilate + L-glutamate + H+ + Pyruvate  (cytosol)
   Genes: 754254.4.1648_2.peg or 754254.4.1649_1.peg
   MetaNetX MNXR32743

5. anthranilate phosphoribosyltransferase (ANPRT), EC 2.4.2.18
   anthranilate + 5-Phospho-alpha-D-ribose 1-diphosphate -> Diphosphate + N-(5-Phospho-D-ribosyl)anthranilate  (cytosol)
   Genes: 754254.4.1647_5.peg
   MetaNetX MNXR68365

6. phosphoribosylanthranilate isomerase (PRAI), EC 5.3.1.24
   N-(5-Phospho-D-ribosyl)anthranilate <-> 1-(2-Carboxyphenylamino)-1-deoxy-D-ribulose 5-phosphate  (cytosol)
   Genes: 754254.4.1220_9_6.peg
   MetaNetX MNXR4422

7. indole-3-glycerol-phosphate synthase (IGPS), EC 4.1.1.48
   1-(2-Carboxyphenylamino)-1-deoxy-D-ribulose 5-phosphate + H+ -> C-(3-Indolyl)-glycerol 3-phosphate + CO2 + H2O  (cytosol)
   Genes: 754254.4.1220_9_6.peg
   MetaNetX MNXR3091

8. tryptophan synthase (indoleglycerol phosphate) (TRPS1), EC 4.2.1.20
   C-(3-Indolyl)-glycerol 3-phosphate + L-serine -> Glyceraldehyde 3-phosphate + H2O + L-tryptophan  (cytosol)
   Genes: 754254.4.474_11.peg or 754254.4.475_10.peg
   MetaNetX MNXR7565

9. (1S,2R)-1-C-(indol-3-yl)glycerol 3-phosphate (TRPS3r), EC 4.2.1.20
   C-(3-Indolyl)-glycerol 3-phosphate <-> Glyceraldehyde 3-phosphate + Indole  (cytosol)
   Genes: (APP2_RS02395 and APP2_RS02400) or APP2_RS00430
   MetaNetX MNXR9546

10. tryptophan synthase (indole) (TRPS2), EC 4.2.1.122, 4.2.1.20
   Indole + L-serine -> H2O + L-tryptophan  (cytosol)
   Genes: (APP2_RS02395 and APP2_RS02400) or APP2_RS00430

11. L-Tryptophan Decarboxy-Lyase (LTDCL), EC 4.1.1.28
   H+ + L-tryptophan -> CO2 + Tryptamine  (cytosol)
   Genes: WP_005619008.1 or APP2_RS04665
   Rhea 30342; KEGG R00685; MetaNetX MNXR101250

12. anthranilate synthase 2 (ANS2), EC 4.1.3.27
   chorismate + Ammonium -> anthranilate + H2O + H+ + Pyruvate  (cytosol)
   Genes: APP2_RS08225 and APP2_RS08230
   MetaNetX MNXR81688

13. 5-(2-Formylethyl)-4,6-dihydroxypicolinate: NADP+ Oxidoreductase (FEDHPNTOR)
   5-(beta-Formylethyl)-4,6-dihydroxypicolinate + H2O + NADP+ <-> 5-(beta-Carboxyethyl)-4,6-dihydroxypicolinate + 2 H+ + NADPH  (cytosol)
   Genes: APP2_RS06520 or WP_005619186.1 or asd [WP_005595584.1] or APP2_RS00750

14. 5-(2-Formylethyl)-4,6-dihydroxypicolinate: NAD+ Oxidoreductase (FEDHPOR)
   5-(beta-Formylethyl)-4,6-dihydroxypicolinate + H2O + NAD+ <-> 5-(beta-Carboxyethyl)-4,6-dihydroxypicolinate + 2 H+ + NADH  (cytosol)
   Genes: APP2_RS00750 or asd [WP_005595584.1] or WP_005619186.1 or APP2_RS06520

15. Catalase (HMR_4227), EC 1.11.1.6
   2 3-hydroxyanthranilate + 4 O2 -> Cinnavalininate + 2 Hydrogen peroxide + 4 H+ + 2 superoxide  (cytosol)
   Genes: WP_005619718.1 or APP2_RS09980
   KEGG R02670

16. Picolinic Acid Decarboxylase (PCLAD), EC 4.1.1.45
   cis,cis-2-amino-3-(3-oxoprop-1-enyl)but-2-enedioate + H+ -> 2-aminomuconate 6-semialdehyde(1-) + CO2  (cytosol)
   Genes: WP_005601066.1
   Rhea 16560; KEGG R04323; MetaNetX MNXR102410

Genes: WP_005619008.1, APP2_RS04665, APP2_RS06265, WP_005601217.1, 754254.4.1647_5.peg, 754254.4.1648_2.peg, 754254.4.1649_1.peg, APP2_RS08225, APP2_RS08230, APP2_RS06520, WP_005619186.1, asd, APP2_RS00750, WP_005619718.1, APP2_RS09980, 754254.4.1220_9_6.peg, WP_005601066.1, 754254.4.474_11.peg, 754254.4.475_10.peg, APP2_RS02395, APP2_RS02400, APP2_RS00430